lactose degradation III in an organism or community that the file does not name
Subsystem of miBC2022_Anaerocaecibacter_muris_CLA_AA_M11-draft (thh32/MiMiC2), a genome-scale metabolic model of an organism or community that the file does not name. It holds 6 reactions and 1 gene.

reaction | equation | compartment | EC | gene rule | PMID
Lactose galactohydrolase | H2O + LACT -> D-Glucose + Galactose | cytosol | 3.2.1.23 | NODE_4_length_245957_cov_455.858618_20620_17918 | -
Lactose galactohydrolase | H2O + beta-Lactose -> beta-D-Glucose + beta D-Galactose | cytosol | 3.2.1.108 | NODE_4_length_245957_cov_455.858618_20620_17918 | -
Lactose galactohydrolase | H2O + LACT -> Galactose + ALPHA-D-GLUCOSE | cytosol | 3.2.1.23 | NODE_4_length_245957_cov_455.858618_20620_17918 | -
Lactose galactohydrolase | H2O + LACT -> beta D-Galactose + ALPHA-D-GLUCOSE | cytosol | 3.2.1.108 | NODE_4_length_245957_cov_455.858618_20620_17918 | -
Lactase | H2O + LACT -> beta-D-Glucose + beta D-Galactose | cytosol | 3.2.1.108 | NODE_4_length_245957_cov_455.858618_20620_17918 | -
Lactose galactohydrolase | H2O + beta-Lactose -> beta D-Galactose + ALPHA-D-GLUCOSE | cytosol | 3.2.1.108 | NODE_4_length_245957_cov_455.858618_20620_17918 | -